Transport [erm, er] in Saccharomyces cerevisiae S288C
Subsystem of The Consensus Genome-Scale Metabolic Model of Yeast (hongzhonglu/digital_cell_course), a genome-scale metabolic model of Saccharomyces cerevisiae S288C. It holds 4 reactions.

1. lignoceric acid transport, ER membrane-ER
   lignoceric acid [endoplasmic reticulum membrane] <-> lignoceric acid [endoplasmic reticulum]

2. cerotic acid transport, ER membrane-ER
   cerotic acid [endoplasmic reticulum membrane] <-> cerotic acid [endoplasmic reticulum]

3. ergosterol transport, ER-ER membrane
   ergosterol [endoplasmic reticulum] <-> ergosterol [endoplasmic reticulum membrane]

4. phosphate transport, ER-ER membrane
   phosphate [endoplasmic reticulum] -> phosphate [endoplasmic reticulum membrane]